Aminoacyl-tRNA biosynthesis in Ehrlichia ruminantium (strain Welgevonden)
Subsystem of Path2Models BMID000000142657, a genome-scale metabolic model of Ehrlichia ruminantium (strain Welgevonden). It holds 22 reactions and 25 genes.
The model assigns no subsystems; reactions are grouped by the KEGG pathway of their KEGG reaction, so a group may be only a fragment of its pathway. Arrows are two-way because the pipeline did not curate directions.

1. 10-Formyltetrahydrofolate:L-methionyl-tRNA N-formyltransferase (MNXR55425_i), EC 2.1.2.9
   (6S)-5,6,7,8-tetrahydrofolate + N-formylmethionyl-tRNA(fMet) ⇌ 10-formyltetrahydrofolate(2-) + Met-tRNA(Met)  (intracellular)
   Genes: ERWE_CDS_02050

2. L-Methionine:tRNAMet ligase (AMP-forming) (MNXR48613_i), EC 6.1.1.10
   H(+) + diphosphate(3-) + AMP + Met-tRNA(Met) ⇌ ATP + L-methionine zwitterion + tRNA(Met)  (intracellular)
   Genes: ERWE_CDS_08150

3. L-Cysteine:tRNA(Cys) ligase (AMP-forming) (MNXR55176_i), EC 6.1.1.16
   H(+) + ATP + L-cysteine zwitterion + tRNA(Cys) ⇌ diphosphate(3-) + AMP + L-cysteinyl-tRNA(Cys)  (intracellular)
   Genes: ERWE_CDS_03320

4. L-glutamate:tRNA(Glu) ligase (AMP-forming) (MNXR48752_i), EC 6.1.1.17, 6.1.1.24
   ATP + L-glutamate + tRNA(Glu) ⇌ diphosphate(3-) + AMP + L-glutamyl-tRNA(Glu)  (intracellular)
   Genes: ERWE_CDS_04490 or ERWE_CDS_08020

5. Glu-tRNA(Gln):L-glutamine amido-ligase(ADP-forming) (MNXR59559_i), EC 6.3.5.7
   H2O + ATP + L-glutamine zwitterion + L-glutamyl-tRNA(Glu) ⇌ 2 H(+) + ADP + L-glutamate + Gln-tRNA(Gln) + phosphate  (intracellular)
   Genes: ERWE_CDS_02910 or ERWE_CDS_03780 or ERWE_CDS_08370

6. Asp-tRNA(Asn):L-glutamine amido-ligase (ADP-forming) (MNXR36000_i), EC 6.3.5.6
   H2O + ATP + L-glutamine zwitterion + L-aspartyl-tRNA(Asn) ⇌ 2 H(+) + ADP + L-glutamate + Asn-tRNA(Asn) + phosphate  (intracellular)
   Genes: ERWE_CDS_02910 or ERWE_CDS_03780 or ERWE_CDS_08370

7. L-Isoleucine:tRNA(Ile) ligase (AMP-forming) (MNXR48610_i), EC 6.1.1.5
   H(+) + diphosphate(3-) + AMP + L-isoleucyl-tRNA(Ile) ⇌ L-isoleucine zwitterion + ATP + tRNA(Ile)  (intracellular)
   Genes: ERWE_CDS_05090

8. L-Histidine:tRNA(His) ligase (AMP-forming) (MNXR48609_i), EC 6.1.1.21
   H(+) + diphosphate(3-) + AMP + L-histidyl-tRNA(His) ⇌ L-histidine zwitterion + ATP + tRNA(His)  (intracellular)
   Genes: ERWE_CDS_07360

9. L-Phenylalanine:tRNA(Ala) ligase (AMP-forming) (MNXR48614_i), EC 6.1.1.20
   H(+) + diphosphate(3-) + AMP + L-phenylalanyl-tRNA(Phe) ⇌ ATP + tRNA(Phe) + L-phenylalanine  (intracellular)
   Genes: ERWE_CDS_01320 or ERWE_CDS_06130

10. L-Arginine:tRNA(Arg) ligase (AMP-forming) (MNXR48603_i), EC 6.1.1.19
   2 H(+) + diphosphate(3-) + AMP + Arg-tRNA(Arg) ⇌ ATP + L-argininium(1+) + tRNA(Arg)  (intracellular)
   Genes: ERWE_CDS_05130

11. glycine:tRNA(Gly) ligase (AMP-forming) (MNXR48608_i), EC 6.1.1.14
   H(+) + diphosphate(3-) + AMP + glycyl-tRNA(Gly) ⇌ glycine + ATP + tRNA(Gly)  (intracellular)
   Genes: ERWE_CDS_09560 or ERWE_CDS_09570

12. L-Aspartate:tRNA(Asp) ligase (AMP-forming) (MNXR55086_i), EC 6.1.1.12, 6.1.1.23
   ATP + L-aspartate(1-) + tRNA(Asp) ⇌ diphosphate(3-) + AMP + L-aspartyl-tRNA(Asn)  (intracellular)
   Genes: ERWE_CDS_06980

13. L-Serine:tRNA(Ser) ligase (AMP-forming) (MNXR48615_i), EC 6.1.1.11
   H(+) + diphosphate(3-) + AMP + L-seryl-tRNA(Ser) ⇌ ATP + L-serine + tRNA(Ser)  (intracellular)
   Genes: ERWE_CDS_04760

14. L-serine:tRNASec ligase (AMP-forming) (MNXR60695_i), EC 6.1.1.11
   H(+) + ATP + L-serine + tRNA(Sec) ⇌ diphosphate(3-) + AMP + L-seryl-tRNA(Sec)  (intracellular)
   Genes: ERWE_CDS_04760

15. L-Valine:tRNAVal ligase (AMP-forming) (MNXR50045_i), EC 6.1.1.9
   H(+) + diphosphate(3-) + AMP + L-valyl-tRNA(Val) ⇌ L-valine zwitterion + ATP + tRNA(Val)  (intracellular)
   Genes: ERWE_CDS_00710

16. L-Alanine:tRNA(Ala) ligase (AMP-forming) (MNXR39686_i), EC 6.1.1.7
   H(+) + diphosphate(3-) + AMP + Ala-tRNA(Ala) ⇌ ATP + L-alanine zwitterion + tRNA(Ala)  (intracellular)
   Genes: ERWE_CDS_01460

17. L-Lysine:tRNALys ligase (AMP-forming) (MNXR55679_i), EC 6.1.1.6
   H(+) + ATP + L-lysinium(1+) + MNXM95609 ⇌ diphosphate(3-) + AMP + L-lysyl-tRNA(Lys)  (intracellular)
   Genes: ERWE_CDS_04390

18. L-Leucine:tRNA(Leu) ligase (AMP-forming) (MNXR48611_i), EC 6.1.1.4
   H(+) + diphosphate(3-) + AMP + Leu-tRNA(Leu) ⇌ L-leucine zwitterion + ATP + tRNA(Leu)  (intracellular)
   Genes: ERWE_CDS_03070

19. L-Threonine:tRNA(Thr) ligase (AMP-forming) (MNXR48616_i), EC 6.1.1.3
   H(+) + diphosphate(3-) + AMP + L-threonyl-tRNA(Thr) ⇌ L-threonine zwitterion + ATP + tRNA(Thr)  (intracellular)
   Genes: ERWE_CDS_09410

20. L-Tryptophan -tRNA(Trp) ligase (AMP-forming) (MNXR48617_i), EC 6.1.1.2
   H(+) + diphosphate(3-) + AMP + L-tryptophyl-tRNA(Trp) ⇌ ATP + tRNA(Trp) + L-tryptophan zwitterion  (intracellular)
   Genes: ERWE_CDS_01090

21. L-Tyrosine:tRNA(Tyr) ligase (AMP-forming) (MNXR39679_i), EC 6.1.1.1
   H(+) + diphosphate(3-) + AMP + L-tyrosyl-tRNA(Tyr) ⇌ ATP + L-tyrosine zwitterion + tRNA(Tyr)  (intracellular)
   Genes: ERWE_CDS_00530

22. L-proline:tRNA(Pro) ligase (AMP-forming) (MNXR39691_i), EC 6.1.1.15
   H(+) + diphosphate(3-) + AMP + L-prolyl-tRNA(Pro) ⇌ L-proline + ATP + tRNA(Pro)  (intracellular)
   Genes: ERWE_CDS_03510